Probable phospholipid-transporting ATPase IH (gene ATP11A, UniProt P98196, HMDBP01132, locus 13q34); also called ATPase IS, ATPase class VI type 11A (part 1 of 22)

Organism: Homo sapiens
EC: 7.6.2.1
Location: Membrane; Multi-pass membrane protein
General function: Involved in ATP binding
Specific function: ATP + H(2)O + phospholipid(In) = ADP + phosphate + phospholipid(Out)
Domains: E1-E2_ATPase (PF00122)

Associated metabolites
Phosphatidylinositol-3,4,5-trisphosphate; PI(16:0/16:0); PI(16:0/16:1(9Z)); PI(16:0/16:2(9Z,12Z)); PI(16:0/18:0); PI(16:0/18:1(11Z)); PI(16:0/18:1(9Z)); PI(16:0/18:2(9Z,12Z)); PI(16:0/20:0); PI(16:0/20:2(11Z,14Z)); PI(16:0/20:3(5Z,8Z,11Z)); PI(16:0/20:3(8Z,11Z,14Z)); PI(16:0/20:4(5Z,8Z,11Z,14Z)); PI(16:0/20:4(8Z,11Z,14Z,17Z)); PI(16:0/22:2(13Z,16Z)); PI(16:0/22:3(10Z,13Z,16Z)); PI(16:0/22:4(10Z,13Z,16Z,19Z)); PI(16:0/22:4(7Z,10Z,13Z,16Z)); PI(16:0/22:5(4Z,7Z,10Z,13Z,16Z)); PI(16:0/22:5(7Z,10Z,13Z,16Z,19Z)); PI(16:1(9Z)/16:0); PI(16:1(9Z)/16:1(9Z)); PI(16:1(9Z)/18:0); PI(16:1(9Z)/18:1(11Z)); PI(16:1(9Z)/18:1(9Z)); PI(16:2(9Z,12Z)/16:0); PI(16:2(9Z,12Z)/18:0); PI(16:2(9Z,12Z)/22:3(10Z,13Z,16Z)); PI(18:0/16:0); PI(18:0/16:1(9Z)); PI(18:0/16:2(9Z,12Z)); PI(18:0/18:0); PI(18:0/18:2(9Z,12Z)); PI(18:0/18:3(6Z,9Z,12Z)); PI(18:0/18:3(9Z,12Z,15Z)); PI(18:0/20:2(11Z,14Z)); PI(18:0/20:3(5Z,8Z,11Z)); PI(18:0/20:3(8Z,11Z,14Z)); PI(18:0/20:4(5Z,8Z,11Z,14Z)); PI(18:0/20:4(8Z,11Z,14Z,17Z)); PI(18:0/22:4(10Z,13Z,16Z,19Z)); PI(18:0/22:4(7Z,10Z,13Z,16Z)); PI(18:0/22:5(4Z,7Z,10Z,13Z,16Z)); PI(18:0/22:5(7Z,10Z,13Z,16Z,19Z)); PI(18:0/22:6(4Z,7Z,10Z,13Z,16Z,19Z)); PI(18:1(11Z)/16:0); PI(18:1(11Z)/16:1(9Z)); PI(18:1(11Z)/18:1(11Z)); PI(18:1(11Z)/18:1(9Z)); PI(18:1(11Z)/18:2(9Z,12Z)); PI(18:1(11Z)/18:3(6Z,9Z,12Z)); PI(18:1(11Z)/18:3(9Z,12Z,15Z)); PI(18:1(11Z)/20:1(11Z)); PI(18:1(11Z)/20:3(5Z,8Z,11Z)); PI(18:1(11Z)/20:3(8Z,11Z,14Z)); PI(18:1(11Z)/20:4(5Z,8Z,11Z,14Z)); PI(18:1(11Z)/20:4(8Z,11Z,14Z,17Z)); PI(18:1(9Z)/16:0); PI(18:1(9Z)/16:1(9Z)); PI(18:1(9Z)/18:1(11Z)); PI(18:1(9Z)/18:1(9Z)); PI(18:1(9Z)/18:2(9Z,12Z)); PI(18:1(9Z)/18:3(6Z,9Z,12Z)); PI(18:1(9Z)/18:3(9Z,12Z,15Z)); PI(18:1(9Z)/20:1(11Z)); PI(18:1(9Z)/20:3(5Z,8Z,11Z)); PI(18:1(9Z)/20:3(8Z,11Z,14Z)); PI(18:1(9Z)/20:4(5Z,8Z,11Z,14Z)); PI(18:1(9Z)/20:4(8Z,11Z,14Z,17Z)); PI(18:2(9Z,12Z)/16:0); PI(18:2(9Z,12Z)/18:0); PI(18:2(9Z,12Z)/18:1(11Z)); PI(18:2(9Z,12Z)/18:1(9Z)); PI(18:2(9Z,12Z)/18:2(9Z,12Z)); PI(18:2(9Z,12Z)/20:0); PI(18:2(9Z,12Z)/20:1(11Z)); PI(18:2(9Z,12Z)/20:2(11Z,14Z)); PI(18:2(9Z,12Z)/20:3(5Z,8Z,11Z)); PI(18:2(9Z,12Z)/20:3(8Z,11Z,14Z)); PI(18:2(9Z,12Z)/22:2(13Z,16Z)); PI(18:2(9Z,12Z)/22:3(10Z,13Z,16Z)); PI(18:3(6Z,9Z,12Z)/18:0); PI(18:3(6Z,9Z,12Z)/18:1(11Z)); PI(18:3(6Z,9Z,12Z)/18:1(9Z)); PI(18:3(6Z,9Z,12Z)/22:3(10Z,13Z,16Z)); PI(18:3(9Z,12Z,15Z)/18:0); PI(18:3(9Z,12Z,15Z)/18:1(11Z)); PI(18:3(9Z,12Z,15Z)/18:1(9Z)); PI(18:3(9Z,12Z,15Z)/22:3(10Z,13Z,16Z)); PI(20:0/16:0); PI(20:0/18:2(9Z,12Z)); PI(20:0/20:3(8Z,11Z,14Z)); PI(20:0/20:4(5Z,8Z,11Z,14Z)); PI(20:1(11Z)/18:1(11Z)); PI(20:1(11Z)/18:1(9Z)); PI(20:1(11Z)/18:2(9Z,12Z)); PI(20:1(11Z)/20:4(5Z,8Z,11Z,14Z)); PI(20:1(11Z)/20:4(8Z,11Z,14Z,17Z)); PI(20:2(11Z,14Z)/16:0); PI(20:2(11Z,14Z)/18:0); PI(20:2(11Z,14Z)/18:2(9Z,12Z)); PI(20:2(11Z,14Z)/20:2(11Z,14Z)); PI(20:3(5Z,8Z,11Z)/16:0); PI(20:3(5Z,8Z,11Z)/18:0); PI(20:3(5Z,8Z,11Z)/18:1(11Z)); PI(20:3(5Z,8Z,11Z)/18:1(9Z)); PI(20:3(5Z,8Z,11Z)/18:2(9Z,12Z)); PI(20:3(5Z,8Z,11Z)/20:3(5Z,8Z,11Z)); PI(20:3(5Z,8Z,11Z)/20:3(8Z,11Z,14Z)); PI(20:3(8Z,11Z,14Z)/16:0); PI(20:3(8Z,11Z,14Z)/18:0); PI(20:3(8Z,11Z,14Z)/18:1(11Z)); PI(20:3(8Z,11Z,14Z)/18:1(9Z)); PI(20:3(8Z,11Z,14Z)/18:2(9Z,12Z)); PI(20:3(8Z,11Z,14Z)/20:3(5Z,8Z,11Z)); PI(20:3(8Z,11Z,14Z)/20:3(8Z,11Z,14Z)); PI(20:4(5Z,8Z,11Z,14Z)/16:0); PI(20:4(5Z,8Z,11Z,14Z)/18:0); PI(20:4(5Z,8Z,11Z,14Z)/18:1(11Z)); PI(20:4(5Z,8Z,11Z,14Z)/18:1(9Z)); PI(20:4(5Z,8Z,11Z,14Z)/20:0); PI(20:4(5Z,8Z,11Z,14Z)/20:1(11Z)); PI(20:4(8Z,11Z,14Z,17Z)/16:0); PI(20:4(8Z,11Z,14Z,17Z)/18:0); PI(20:4(8Z,11Z,14Z,17Z)/18:1(11Z)); PI(20:4(8Z,11Z,14Z,17Z)/18:1(9Z)); PI(20:4(8Z,11Z,14Z,17Z)/20:0); PI(20:4(8Z,11Z,14Z,17Z)/20:1(11Z)); PI(22:2(13Z,16Z)/16:0); PI(22:2(13Z,16Z)/18:2(9Z,12Z)); PI(22:3(10Z,13Z,16Z)/16:0); PI(22:3(10Z,13Z,16Z)/16:2(9Z,12Z)); PI(22:3(10Z,13Z,16Z)/18:2(9Z,12Z)); PI(22:3(10Z,13Z,16Z)/18:3(6Z,9Z,12Z)); PI(22:3(10Z,13Z,16Z)/18:3(9Z,12Z,15Z)); PI(22:4(10Z,13Z,16Z,19Z)/16:0); PI(22:4(10Z,13Z,16Z,19Z)/18:0); PI(22:4(7Z,10Z,13Z,16Z)/16:0); PI(22:4(7Z,10Z,13Z,16Z)/18:0); PI(22:5(4Z,7Z,10Z,13Z,16Z)/16:0); PI(22:5(4Z,7Z,10Z,13Z,16Z)/18:0); PI(22:5(7Z,10Z,13Z,16Z,19Z)/16:0); PI(22:5(7Z,10Z,13Z,16Z,19Z)/18:0); PI(22:6(4Z,7Z,10Z,13Z,16Z,19Z)/18:0); PIP(16:0/22:4(10Z,13Z,16Z,19Z)); PIP(16:0/18:0); PIP(16:0/18:1(11Z)); PIP[3'](16:0/18:1(9Z)); PIP(16:0/18:2(9Z,12Z)); PIP(16:0/20:1(11Z)); PIP(16:0/20:2(11Z,14Z)); PIP(16:0/20:3(5Z,8Z,11Z)); PIP(16:0/20:3(8Z,11Z,14Z)); PIP(16:0/20:4(5Z,8Z,11Z,14Z)); PIP(16:0/20:4(8Z,11Z,14Z,17Z)); PIP(16:0/22:2(13Z,16Z)); PIP(16:0/22:4(7Z,10Z,13Z,16Z)); PIP(16:0/22:5(4Z,7Z,10Z,13Z,16Z)); PIP(16:0/22:5(7Z,10Z,13Z,16Z,19Z)); PIP(16:1(9Z)/16:1(9Z)); PIP(16:1(9Z)/18:0); PIP(16:1(9Z)/18:1(11Z)); PIP(16:1(9Z)/18:1(9Z)); PIP(16:2(9Z,12Z)/16:0); PIP(16:2(9Z,12Z)/18:0); PIP(16:2(9Z,12Z)/22:3(10Z,13Z,16Z)); PIP(18:0/16:0); PIP(18:0/16:1(9Z)); PIP(18:0/16:2(9Z,12Z)); PIP(18:0/18:1(11Z)); PIP(18:0/18:1(9Z)); PIP(18:0/18:2(9Z,12Z)); PIP(18:0/18:3(6Z,9Z,12Z)); PIP(18:0/18:3(9Z,12Z,15Z)); PIP(18:0/20:3(5Z,8Z,11Z)); PIP(18:0/20:3(8Z,11Z,14Z)); PIP(18:0/20:4(5Z,8Z,11Z,14Z)); PIP(18:0/20:4(8Z,11Z,14Z,17Z)); PIP(18:1(11Z)/16:0); PIP(18:1(11Z)/16:1(9Z)); PIP(18:1(11Z)/18:0); PIP(18:1(11Z)/18:1(11Z)); PIP(18:1(11Z)/18:1(9Z)); PIP(18:1(11Z)/18:2(9Z,12Z)); PIP(18:1(11Z)/18:3(6Z,9Z,12Z)); PIP(18:1(11Z)/20:3(5Z,8Z,11Z)); PIP(18:1(11Z)/20:3(8Z,11Z,14Z)); PIP(18:1(11Z)/20:4(5Z,8Z,11Z,14Z)); PIP(18:1(11Z)/20:4(8Z,11Z,14Z,17Z)); PIP(18:1(15Z)/20:1(11Z)); PIP(18:1(9Z)/16:0); PIP(18:1(9Z)/16:1(9Z)); PIP(18:1(9Z)/18:0); PIP(18:1(9Z)/18:1(11Z)); PIP(18:1(9Z)/18:1(9Z)); PIP(18:1(9Z)/18:2(9Z,12Z)); PIP(18:1(9Z)/20:1(11Z)); PIP(18:1(9Z)/20:3(5Z,8Z,11Z)); PIP(18:1(9Z)/20:3(8Z,11Z,14Z)); PIP(18:1(9Z)/20:4(5Z,8Z,11Z,14Z)); PIP(18:1(9Z)/20:4(8Z,11Z,14Z,17Z)); PIP(18:1(9Z)/18:3(6Z,9Z,12Z)); PIP(18:2(9Z,12Z)/16:0); PIP(18:2(9Z,12Z)/18:0); PIP(18:2(9Z,12Z)/18:1(11Z)); PIP(18:2(9Z,12Z)/18:1(9Z)); PIP(18:2(9Z,12Z)/18:2(9Z,12Z)); PIP(18:2(9Z,12Z)/20:0); PIP(18:2(9Z,12Z)/20:1(11Z)); PIP(18:2(9Z,12Z)/20:2(11Z,14Z)); PIP(18:2(9Z,12Z)/20:3(5Z,8Z,11Z)); PIP(18:2(9Z,12Z)/20:3(8Z,11Z,14Z)); PIP(18:3(6Z,9Z,12Z)/18:0); PIP(18:3(6Z,9Z,12Z)/18:1(11Z)); PIP(18:3(6Z,9Z,12Z)/18:1(9Z)); PIP(18:3(9Z,12Z,15Z)/18:0); PIP(20:0/18:2(9Z,12Z)); PIP(20:1(11Z)/16:0); PIP(20:1(11Z)/18:1(11Z)); PIP(20:1(11Z)/18:1(9Z)); PIP(20:1(11Z)/18:2(9Z,12Z)); PIP(20:2(11Z,14Z)/18:0); PIP(20:2(11Z,14Z)/16:0); PIP(20:2(11Z,14Z)/18:2(9Z,12Z)); PIP(20:3(5Z,8Z,11Z)/16:0); PIP(20:3(5Z,8Z,11Z)/18:0); PIP(20:3(5Z,8Z,11Z)/18:1(11Z)); PIP(20:3(5Z,8Z,11Z)/18:1(9Z)); PIP(20:3(5Z,8Z,11Z)/18:2(9Z,12Z)); PIP(20:3(8Z,11Z,14Z)/16:0); PIP(20:3(8Z,11Z,14Z)/18:0); PIP(20:3(8Z,11Z,14Z)/18:1(11Z)); PIP(20:3(8Z,11Z,14Z)/18:1(9Z)); PIP(20:3(8Z,11Z,14Z)/18:2(9Z,12Z)); PIP(20:4(5Z,8Z,11Z,14Z)/16:0); PIP(20:4(5Z,8Z,11Z,14Z)/18:0); PIP(20:4(5Z,8Z,11Z,14Z)/18:1(11Z)); PIP(20:4(5Z,8Z,11Z,14Z)/18:1(9Z)); PIP(20:4(8Z,11Z,14Z,17Z)/16:0); PIP(20:4(8Z,11Z,14Z,17Z)/18:0); PIP(20:4(8Z,11Z,14Z,17Z)/18:1(11Z)); PIP(20:4(8Z,11Z,14Z,17Z)/18:1(9Z)); PIP(22:2(13Z,16Z)/16:0); PIP(22:3(10Z,13Z,16Z)/16:2(9Z,12Z)); PIP(22:4(10Z,13Z,16Z,19Z)/16:0); PIP(22:4(7Z,10Z,13Z,16Z)/16:0); PIP(22:5(4Z,7Z,10Z,13Z,16Z)/16:0); PIP(22:5(7Z,10Z,13Z,16Z,19Z)/16:0); PIP2(16:0/16:0); PIP2(16:0/16:1(9Z)); PIP2(16:0/16:2(9Z,12Z)); PIP2(16:0/18:0); PIP2(16:0/18:1(11Z)); PIP2(16:0/18:1(9Z)); PIP2(16:0/18:2(9Z,12Z)); PIP2(16:0/20:1(11Z)); PIP2(16:0/20:2(11Z,14Z)); PIP2(16:0/20:3(5Z,8Z,11Z)); PIP2(16:0/20:3(8Z,11Z,14Z)); PIP2(16:0/20:4(5Z,8Z,11Z,14Z)); PIP2(16:0/20:4(8Z,11Z,14Z,17Z)); PIP2(16:0/22:2(13Z,16Z)); PIP2(16:0/22:3(10Z,13Z,16Z)); PIP2(16:0/22:4(10Z,13Z,16Z,19Z)); PIP2(16:0/22:4(7Z,10Z,13Z,16Z)); PIP2(16:0/22:5(4Z,7Z,10Z,13Z,16Z)); PIP2(16:0/22:5(7Z,10Z,13Z,16Z,19Z)); PIP2(16:1(9Z)/16:0); PIP2(16:1(9Z)/16:1(9Z)); PIP2(16:1(9Z)/18:0); PIP2(16:1(9Z)/18:1(11Z)); PIP2(16:1(9Z)/18:1(9Z)); PIP2(16:2(9Z,12Z)/16:0); PIP2(16:2(9Z,12Z)/18:0); PIP2(16:2(9Z,12Z)/22:3(10Z,13Z,16Z)); PIP2(18:0/16:0); PIP2(18:0/16:1(9Z)); PIP2(18:0/16:2(9Z,12Z)); PIP2(18:0/18:1(11Z)); PIP2(18:0/18:1(9Z)); PIP2(18:0/18:2(9Z,12Z)); PIP2(18:0/18:3(6Z,9Z,12Z)); PIP2(18:0/18:3(9Z,12Z,15Z)); PIP2(18:0/20:2(11Z,14Z)); PIP2(18:0/20:3(5Z,8Z,11Z)); PIP2(18:0/20:3(8Z,11Z,14Z)); PIP2(18:0/20:4(5Z,8Z,11Z,14Z)); PIP2(18:0/20:4(8Z,11Z,14Z,17Z)); PIP2(18:1(11Z)/16:0); PIP2(18:1(11Z)/16:1(9Z)); PIP2(18:1(11Z)/18:0); PIP2(18:1(11Z)/18:1(11Z)); PIP2(18:1(11Z)/18:1(9Z)); PIP2(18:1(11Z)/18:2(9Z,12Z)); PIP2(18:1(11Z)/18:3(6Z,9Z,12Z)); PIP2(18:1(11Z)/18:3(9Z,12Z,15Z)); PIP2(18:1(11Z)/20:1(11Z)); PIP2(18:1(11Z)/20:3(5Z,8Z,11Z)); PIP2(18:1(11Z)/20:3(8Z,11Z,14Z)); PIP2(18:1(11Z)/20:4(5Z,8Z,11Z,14Z)); PIP2(18:1(11Z)/20:4(8Z,11Z,14Z,17Z)); PIP2(18:1(9Z)/16:0); PIP2(18:1(9Z)/16:1(9Z)); PIP2(18:1(9Z)/18:0); PIP2(18:1(9Z)/18:1(11Z)); PIP2(18:1(9Z)/18:1(9Z)); PIP2(18:1(9Z)/18:2(9Z,12Z)); PIP2(18:1(9Z)/18:3(6Z,9Z,12Z)); PIP2(18:1(9Z)/18:3(9Z,12Z,15Z)); PIP2(18:1(9Z)/20:1(11Z)); PIP2(18:1(9Z)/20:3(5Z,8Z,11Z)); PIP2(18:1(9Z)/20:3(8Z,11Z,14Z)); PIP2(18:1(9Z)/20:4(5Z,8Z,11Z,14Z)); PIP2(18:1(9Z)/20:4(8Z,11Z,14Z,17Z)); PIP2(18:2(9Z,12Z)/16:0); PIP2(18:2(9Z,12Z)/18:0); PIP2(18:2(9Z,12Z)/18:1(11Z)); PIP2(18:2(9Z,12Z)/18:1(9Z)); PIP2(18:2(9Z,12Z)/18:2(9Z,12Z)); PIP2(18:2(9Z,12Z)/20:0); PIP2(18:2(9Z,12Z)/20:1(11Z)); PIP2(18:2(9Z,12Z)/20:2(11Z,14Z)); PIP2(18:2(9Z,12Z)/20:3(5Z,8Z,11Z)); PIP2(18:2(9Z,12Z)/20:3(8Z,11Z,14Z)); PIP2(18:3(6Z,9Z,12Z)/18:0); PIP2(18:3(6Z,9Z,12Z)/18:1(11Z)); PIP2(18:3(6Z,9Z,12Z)/18:1(9Z)); PIP2(18:3(9Z,12Z,15Z)/18:0); PIP2(18:3(9Z,12Z,15Z)/18:1(11Z)); PIP2(18:3(9Z,12Z,15Z)/18:1(9Z)); PIP2(20:0/18:2(9Z,12Z)); PIP2(20:1(11Z)/16:0); PIP2(20:1(11Z)/18:1(11Z)); PIP2(20:1(11Z)/18:1(9Z)); PIP2(20:1(11Z)/18:2(9Z,12Z)); PIP2(20:2(11Z,14Z)/16:0); PIP2(20:2(11Z,14Z)/18:0); PIP2(20:2(11Z,14Z)/18:2(9Z,12Z)); PIP2(20:3(5Z,8Z,11Z)/16:0); PIP2(20:3(5Z,8Z,11Z)/18:0); PIP2(20:3(5Z,8Z,11Z)/18:1(11Z)); PIP2(20:3(5Z,8Z,11Z)/18:1(9Z)); PIP2(20:3(5Z,8Z,11Z)/18:2(9Z,12Z)); PIP2(20:3(8Z,11Z,14Z)/16:0); PIP2(20:3(8Z,11Z,14Z)/18:0); PIP2(20:3(8Z,11Z,14Z)/18:1(11Z)); PIP2(20:3(8Z,11Z,14Z)/18:1(9Z)); PIP2(20:3(8Z,11Z,14Z)/18:2(9Z,12Z)); PIP2(20:4(5Z,8Z,11Z,14Z)/16:0); PIP2(20:4(5Z,8Z,11Z,14Z)/18:0); PIP2(20:4(5Z,8Z,11Z,14Z)/18:1(11Z)); PIP2(20:4(5Z,8Z,11Z,14Z)/18:1(9Z)); PIP2(20:4(8Z,11Z,14Z,17Z)/16:0); PIP2(20:4(8Z,11Z,14Z,17Z)/18:0); PIP2(20:4(8Z,11Z,14Z,17Z)/18:1(11Z)); PIP2(20:4(8Z,11Z,14Z,17Z)/18:1(9Z)); PIP2(22:2(13Z,16Z)/16:0); PIP2(22:3(10Z,13Z,16Z)/16:0); PIP2(22:3(10Z,13Z,16Z)/16:2(9Z,12Z)); PIP2(22:4(10Z,13Z,16Z,19Z)/16:0); PIP2(22:4(7Z,10Z,13Z,16Z)/16:0); PIP2(22:5(4Z,7Z,10Z,13Z,16Z)/16:0); PIP2(22:5(7Z,10Z,13Z,16Z,19Z)/16:0); PIP3(16:0/16:0); PIP3(16:0/16:1(9Z)); PIP3(16:0/18:1(11Z)); PIP3(16:0/18:1(9Z)); PIP3(18:0/16:1(9Z)); PIP3(18:0/18:1(11Z)); PIP3(18:0/18:1(9Z)); PIP3(18:1(11Z)/18:1(11Z)); PIP3(18:1(11Z)/18:1(9Z)); PIP3(18:1(11Z)/20:3(5Z,8Z,11Z)); PIP3(18:1(11Z)/20:3(8Z,11Z,14Z)); PIP3(18:1(9Z)/18:1(11Z)); PIP3(18:1(9Z)/18:1(9Z)); PIP3(18:1(9Z)/20:3(5Z,8Z,11Z)); PIP3(18:1(9Z)/20:3(8Z,11Z,14Z)); PIP3(18:2(9Z,12Z)/20:1(11Z)); PC(16:0/16:0); PC(18:1(9Z)/18:1(9Z)); PC(14:0/14:0); PC(14:0/14:1(9Z)); PC(14:0/15:0); PC(14:0/16:0); PC(14:0/16:1(9Z)); PC(14:0/18:0); PC(14:0/18:1(11Z)); PC(14:0/18:1(9Z)); PC(14:0/18:2(9Z,12Z)); PC(14:0/18:3(6Z,9Z,12Z)); PC(14:0/18:3(9Z,12Z,15Z)); PC(14:0/18:4(6Z,9Z,12Z,15Z)); PC(14:0/20:0); PC(14:0/20:1(11Z)); PC(14:0/20:2(11Z,14Z)); PC(14:0/20:3(5Z,8Z,11Z)); PC(14:0/20:3(8Z,11Z,14Z)); PC(14:0/20:4(5Z,8Z,11Z,14Z)); PC(14:0/20:4(8Z,11Z,14Z,17Z)); PC(14:0/20:5(5Z,8Z,11Z,14Z,17Z)); PC(14:0/22:0); PC(14:0/22:1(13Z)); PC(14:0/22:2(13Z,16Z)); PC(14:0/22:4(7Z,10Z,13Z,16Z)); PC(14:0/22:5(4Z,7Z,10Z,13Z,16Z)); PC(14:0/22:5(7Z,10Z,13Z,16Z,19Z)); PC(14:0/22:6(4Z,7Z,10Z,13Z,16Z,19Z)); PC(14:0/24:0); PC(14:0/24:1(15Z)); PC(14:0/P-16:0); PC(14:0/P-18:0); PC(14:0/P-18:1(11Z)); PC(14:0/P-18:1(9Z)); PC(14:1(9Z)/14:0); PC(14:1(9Z)/14:1(9Z)); PC(14:1(9Z)/15:0); PC(14:1(9Z)/16:0); PC(14:1(9Z)/16:1(9Z)); PC(14:1(9Z)/18:0); PC(14:1(9Z)/18:1(11Z)); PC(14:1(9Z)/18:1(9Z)); PC(14:1(9Z)/18:2(9Z,12Z)); PC(14:1(9Z)/18:3(6Z,9Z,12Z)); PC(14:1(9Z)/18:3(9Z,12Z,15Z)); PC(14:1(9Z)/18:4(6Z,9Z,12Z,15Z)); PC(14:1(9Z)/20:0); PC(14:1(9Z)/20:1(11Z)); PC(14:1(9Z)/20:2(11Z,14Z)); PC(14:1(9Z)/20:3(5Z,8Z,11Z)); PC(14:1(9Z)/20:3(8Z,11Z,14Z)); PC(14:1(9Z)/20:4(5Z,8Z,11Z,14Z)); PC(14:1(9Z)/20:4(8Z,11Z,14Z,17Z)); PC(14:1(9Z)/20:5(5Z,8Z,11Z,14Z,17Z)); PC(14:1(9Z)/22:0); PC(14:1(9Z)/22:1(13Z)); PC(14:1(9Z)/22:2(13Z,16Z)); PC(14:1(9Z)/22:4(7Z,10Z,13Z,16Z)); PC(14:1(9Z)/22:5(4Z,7Z,10Z,13Z,16Z)); PC(14:1(9Z)/22:5(7Z,10Z,13Z,16Z,19Z)); PC(14:1(9Z)/22:6(4Z,7Z,10Z,13Z,16Z,19Z)); PC(14:1(9Z)/24:0); PC(14:1(9Z)/24:1(15Z)); PC(14:1(9Z)/P-16:0); PC(14:1(9Z)/P-18:0); PC(14:1(9Z)/P-18:1(11Z)); PC(14:1(9Z)/P-18:1(9Z)); PC(15:0/14:0); PC(15:0/14:1(9Z)); PC(15:0/15:0); PC(15:0/16:0); PC(15:0/16:1(9Z)); PC(15:0/18:0); PC(15:0/18:1(11Z)); PC(15:0/18:1(9Z)); PC(15:0/18:2(9Z,12Z)); PC(15:0/18:3(6Z,9Z,12Z)); PC(15:0/18:3(9Z,12Z,15Z)); PC(15:0/18:4(6Z,9Z,12Z,15Z)); PC(15:0/20:0); PC(15:0/20:1(11Z)); PC(15:0/20:2(11Z,14Z)); PC(15:0/20:3(5Z,8Z,11Z)); PC(15:0/20:3(8Z,11Z,14Z)); PC(15:0/20:4(5Z,8Z,11Z,14Z)); PC(15:0/20:4(8Z,11Z,14Z,17Z)); PC(15:0/20:5(5Z,8Z,11Z,14Z,17Z)); PC(15:0/22:1(13Z)); PC(15:0/22:0); PC(15:0/22:2(13Z,16Z)); PC(15:0/22:4(7Z,10Z,13Z,16Z)); PC(15:0/22:5(4Z,7Z,10Z,13Z,16Z)); PC(15:0/22:5(7Z,10Z,13Z,16Z,19Z)); PC(15:0/22:6(4Z,7Z,10Z,13Z,16Z,19Z)); PC(15:0/24:0); PC(15:0/24:1(15Z)); PC(15:0/P-16:0); PC(15:0/P-18:0); PC(15:0/P-18:1(11Z)); PC(15:0/P-18:1(9Z)); PC(16:0/14:0); PC(16:0/14:1(9Z)); PC(16:0/15:0); PC(16:0/16:1(9Z)); PC(16:0/18:0); PC(16:0/18:1(11Z)); PC(16:0/18:1(9Z)); PC(16:0/18:2(9Z,12Z)); PC(16:0/18:3(6Z,9Z,12Z)); PC(16:0/18:3(9Z,12Z,15Z)); PC(16:0/18:4(6Z,9Z,12Z,15Z)); PC(16:0/20:0); PC(16:0/20:1(11Z)); PC(16:0/20:2(11Z,14Z)); PC(16:0/20:3(5Z,8Z,11Z)); PC(16:0/20:3(8Z,11Z,14Z)); PC(16:0/20:4(5Z,8Z,11Z,14Z)); PC(16:0/20:4(8Z,11Z,14Z,17Z)); PC(16:0/20:5(5Z,8Z,11Z,14Z,17Z)); PC(16:0/22:0); PC(16:0/22:1(13Z)); PC(16:0/22:2(13Z,16Z)); PC(16:0/22:4(7Z,10Z,13Z,16Z)); PC(16:0/22:5(4Z,7Z,10Z,13Z,16Z)); PC(16:0/22:5(7Z,10Z,13Z,16Z,19Z)); PC(16:0/22:6(4Z,7Z,10Z,13Z,16Z,19Z)); PC(16:0/24:0); PC(16:0/24:1(15Z)); PC(16:0/P-16:0); PC(16:0/P-18:0); PC(16:0/P-18:1(11Z)); PC(16:0/P-18:1(9Z)); PC(16:1(9Z)/14:0); PC(16:1(9Z)/14:1(9Z)); PC(16:1(9Z)/15:0); PC(16:1(9Z)/16:0); PC(16:1(9Z)/16:1(9Z)); PC(16:1(9Z)/18:0); PC(16:1(9Z)/18:1(11Z)); PC(16:1(9Z)/18:1(9Z)); PC(16:1(9Z)/18:2(9Z,12Z)); PC(16:1(9Z)/18:3(6Z,9Z,12Z)); PC(16:1(9Z)/18:3(9Z,12Z,15Z)); PC(16:1(9Z)/18:4(6Z,9Z,12Z,15Z)); PC(16:1(9Z)/20:0); PC(16:1(9Z)/20:1(11Z)); PC(16:1(9Z)/20:2(11Z,14Z)); PC(16:1(9Z)/20:3(5Z,8Z,11Z)); PC(16:1(9Z)/20:3(8Z,11Z,14Z)); PC(16:1(9Z)/20:4(5Z,8Z,11Z,14Z)); PC(16:1(9Z)/20:4(8Z,11Z,14Z,17Z)); PC(16:1(9Z)/20:5(5Z,8Z,11Z,14Z,17Z)); PC(16:1(9Z)/22:0); PC(16:1(9Z)/22:1(13Z)); PC(16:1(9Z)/22:2(13Z,16Z)); PC(16:1(9Z)/22:4(7Z,10Z,13Z,16Z)); PC(16:1(9Z)/22:5(4Z,7Z,10Z,13Z,16Z)); PC(16:1(9Z)/22:6(4Z,7Z,10Z,13Z,16Z,19Z)); PC(16:1(9Z)/22:5(7Z,10Z,13Z,16Z,19Z)); PC(16:1(9Z)/24:0); PC(16:1(9Z)/24:1(15Z)); PC(16:1(9Z)/P-16:0); PC(16:1(9Z)/P-18:0); PC(16:1(9Z)/P-18:1(11Z)); PC(16:1(9Z)/P-18:1(9Z)); PC(18:0/14:0); PC(18:0/14:1(9Z)); PC(18:0/15:0); PC(18:0/16:0); PC(18:0/16:1(9Z)); PC(18:0/18:0); PC(18:0/18:1(11Z)); PC(18:0/18:1(9Z)); PC(18:0/18:2(9Z,12Z)); PC(18:0/18:3(6Z,9Z,12Z)); PC(18:0/18:3(9Z,12Z,15Z)); PC(18:0/18:4(6Z,9Z,12Z,15Z)); PC(18:0/20:0); PC(18:0/20:1(11Z)); PC(18:0/20:2(11Z,14Z)); PC(18:0/20:3(5Z,8Z,11Z)); PC(18:0/20:3(8Z,11Z,14Z)); PC(18:0/20:4(5Z,8Z,11Z,14Z)); PC(18:0/20:4(8Z,11Z,14Z,17Z)); PC(18:0/20:5(5Z,8Z,11Z,14Z,17Z)); PC(18:0/22:0); PC(18:0/22:1(13Z)); PC(18:0/22:2(13Z,16Z)); PC(18:0/22:4(7Z,10Z,13Z,16Z)); PC(18:0/22:5(4Z,7Z,10Z,13Z,16Z)); PC(18:0/22:5(7Z,10Z,13Z,16Z,19Z)); PC(18:0/22:6(4Z,7Z,10Z,13Z,16Z,19Z)); PC(18:0/24:0); PC(18:0/24:1(15Z)); PC(18:0/P-16:0); PC(18:0/P-18:0); PC(18:0/P-18:1(11Z)); PC(18:0/P-18:1(9Z)); PC(18:1(11Z)/14:0); PC(18:1(11Z)/14:1(9Z)); PC(18:1(11Z)/15:0); PC(18:1(11Z)/16:0); PC(18:1(11Z)/16:1(9Z)); PC(18:1(11Z)/18:0); PC(18:1(11Z)/18:1(11Z)); PC(18:1(11Z)/18:1(9Z)); PC(18:1(11Z)/18:2(9Z,12Z)); PC(18:1(11Z)/18:3(6Z,9Z,12Z)); PC(18:1(11Z)/18:3(9Z,12Z,15Z)); PC(18:1(11Z)/18:4(6Z,9Z,12Z,15Z)); PC(18:1(11Z)/20:0); PC(18:1(11Z)/20:1(11Z)); PC(18:1(11Z)/20:2(11Z,14Z)); PC(18:1(11Z)/20:3(5Z,8Z,11Z)); PC(18:1(11Z)/20:3(8Z,11Z,14Z)); PC(18:1(11Z)/20:4(5Z,8Z,11Z,14Z)); PC(18:1(11Z)/20:4(8Z,11Z,14Z,17Z)); PC(18:1(11Z)/20:5(5Z,8Z,11Z,14Z,17Z)); PC(18:1(11Z)/22:0); PC(18:1(11Z)/22:1(13Z)); PC(18:1(11Z)/22:2(13Z,16Z)); PC(18:1(11Z)/22:4(7Z,10Z,13Z,16Z)); PC(18:1(11Z)/22:5(4Z,7Z,10Z,13Z,16Z)); PC(18:1(11Z)/22:5(7Z,10Z,13Z,16Z,19Z)); PC(18:1(11Z)/22:6(4Z,7Z,10Z,13Z,16Z,19Z)); PC(18:1(11Z)/24:0); PC(18:1(11Z)/24:1(15Z)); PC(18:1(11Z)/P-16:0); PC(18:1(11Z)/P-18:0); PC(18:1(11Z)/P-18:1(11Z)); PC(18:1(11Z)/P-18:1(9Z)); PC(18:1(9Z)/14:0); PC(18:1(9Z)/14:1(9Z)); PC(18:1(9Z)/15:0); PC(18:1(9Z)/16:0); PC(18:1(9Z)/16:1(9Z)); PC(18:1(9Z)/18:0); PC(18:1(9Z)/18:1(11Z)); PC(18:1(9Z)/18:2(9Z,12Z)); PC(18:1(9Z)/18:3(6Z,9Z,12Z)); PC(18:1(9Z)/18:3(9Z,12Z,15Z)); PC(18:1(9Z)/18:4(6Z,9Z,12Z,15Z)); PC(18:1(9Z)/20:0); PC(18:1(9Z)/20:1(11Z)); PC(18:1(9Z)/20:2(11Z,14Z)); PC(18:1(9Z)/20:3(5Z,8Z,11Z)); PC(18:1(9Z)/20:3(8Z,11Z,14Z)); PC(18:1(9Z)/20:4(5Z,8Z,11Z,14Z)); PC(18:1(9Z)/20:4(8Z,11Z,14Z,17Z)); PC(18:1(9Z)/20:5(5Z,8Z,11Z,14Z,17Z)); PC(18:1(9Z)/22:0); PC(18:1(9Z)/22:1(13Z)); PC(18:1(9Z)/22:2(13Z,16Z)); PC(18:1(9Z)/22:4(7Z,10Z,13Z,16Z)); PC(18:1(9Z)/22:5(4Z,7Z,10Z,13Z,16Z)); PC(18:1(9Z)/22:5(7Z,10Z,13Z,16Z,19Z)); PC(18:1(9Z)/22:6(4Z,7Z,10Z,13Z,16Z,19Z)); PC(18:1(9Z)/24:0); PC(18:1(9Z)/24:1(15Z)); PC(18:1(9Z)/P-16:0); PC(18:1(9Z)/P-18:0); PC(18:1(9Z)/P-18:1(11Z)); PC(18:1(9Z)/P-18:1(9Z)); PC(18:2(9Z,12Z)/14:0); PC(18:2(9Z,12Z)/14:1(9Z)); PC(18:2(9Z,12Z)/15:0); PC(18:2(9Z,12Z)/16:0); PC(18:2(9Z,12Z)/16:1(9Z)); PC(18:2(9Z,12Z)/18:0); PC(18:2(9Z,12Z)/18:1(11Z)); PC(18:2(9Z,12Z)/18:1(9Z)); PC(18:2(9Z,12Z)/18:2(9Z,12Z)); PC(18:2(9Z,12Z)/20:3(5Z,8Z,11Z)); PC(18:2(9Z,12Z)/18:3(6Z,9Z,12Z)); PC(18:2(9Z,12Z)/18:3(9Z,12Z,15Z)); PC(18:2(9Z,12Z)/18:4(6Z,9Z,12Z,15Z)); PC(18:2(9Z,12Z)/20:0); PC(18:2(9Z,12Z)/20:1(11Z)); PC(18:2(9Z,12Z)/20:2(11Z,14Z)); PC(18:2(9Z,12Z)/20:3(8Z,11Z,14Z)); PC(18:2(9Z,12Z)/20:4(5Z,8Z,11Z,14Z)); PC(18:2(9Z,12Z)/20:4(8Z,11Z,14Z,17Z)); PC(18:2(9Z,12Z)/20:5(5Z,8Z,11Z,14Z,17Z)); PC(18:2(9Z,12Z)/22:0); PC(18:2(9Z,12Z)/22:1(13Z)); PC(18:2(9Z,12Z)/22:2(13Z,16Z)); PC(18:2(9Z,12Z)/22:4(7Z,10Z,13Z,16Z)); PC(18:2(9Z,12Z)/22:5(4Z,7Z,10Z,13Z,16Z)); PC(18:2(9Z,12Z)/22:5(7Z,10Z,13Z,16Z,19Z)); PC(18:2(9Z,12Z)/22:6(4Z,7Z,10Z,13Z,16Z,19Z)); PC(18:2(9Z,12Z)/24:0); PC(18:2(9Z,12Z)/24:1(15Z)); PC(18:2(9Z,12Z)/P-16:0); PC(18:2(9Z,12Z)/P-18:0); PC(18:2(9Z,12Z)/P-18:1(11Z)); PC(18:2(9Z,12Z)/P-18:1(9Z)); PC(18:3(6Z,9Z,12Z)/14:0); PC(18:3(6Z,9Z,12Z)/14:1(9Z)); PC(18:3(6Z,9Z,12Z)/15:0); PC(18:3(6Z,9Z,12Z)/16:0); PC(18:3(6Z,9Z,12Z)/16:1(9Z)); PC(18:3(6Z,9Z,12Z)/18:0); PC(18:3(6Z,9Z,12Z)/18:1(11Z)); PC(18:3(6Z,9Z,12Z)/18:1(9Z)); PC(18:3(6Z,9Z,12Z)/18:2(9Z,12Z)); PC(18:3(6Z,9Z,12Z)/18:3(6Z,9Z,12Z)); PC(18:3(6Z,9Z,12Z)/18:3(9Z,12Z,15Z)); PC(18:3(6Z,9Z,12Z)/18:4(6Z,9Z,12Z,15Z)); PC(18:3(6Z,9Z,12Z)/20:0); PC(18:3(6Z,9Z,12Z)/20:1(11Z)); PC(18:3(6Z,9Z,12Z)/20:2(11Z,14Z)); PC(18:3(6Z,9Z,12Z)/20:3(5Z,8Z,11Z)); PC(18:3(6Z,9Z,12Z)/20:3(8Z,11Z,14Z)); PC(18:3(6Z,9Z,12Z)/20:4(5Z,8Z,11Z,14Z)); PC(18:3(6Z,9Z,12Z)/20:4(8Z,11Z,14Z,17Z)); PC(18:3(6Z,9Z,12Z)/20:5(5Z,8Z,11Z,14Z,17Z)); PC(18:3(6Z,9Z,12Z)/22:0); PC(18:3(6Z,9Z,12Z)/22:1(13Z)); PC(18:3(6Z,9Z,12Z)/22:2(13Z,16Z)); PC(18:3(6Z,9Z,12Z)/22:4(7Z,10Z,13Z,16Z)); PC(18:3(6Z,9Z,12Z)/22:5(4Z,7Z,10Z,13Z,16Z)); PC(18:3(6Z,9Z,12Z)/22:5(7Z,10Z,13Z,16Z,19Z)); PC(18:3(6Z,9Z,12Z)/22:6(4Z,7Z,10Z,13Z,16Z,19Z)); PC(18:3(6Z,9Z,12Z)/24:0); PC(18:3(6Z,9Z,12Z)/24:1(15Z)); PC(18:3(6Z,9Z,12Z)/P-16:0); PC(18:3(6Z,9Z,12Z)/P-18:0); PC(18:3(6Z,9Z,12Z)/P-18:1(11Z)); PC(18:3(6Z,9Z,12Z)/P-18:1(9Z)); PC(18:3(9Z,12Z,15Z)/14:0); PC(18:3(9Z,12Z,15Z)/14:1(9Z)); PC(18:3(9Z,12Z,15Z)/15:0); PC(18:3(9Z,12Z,15Z)/16:0); PC(18:3(9Z,12Z,15Z)/16:1(9Z)); PC(18:3(9Z,12Z,15Z)/18:0); PC(18:3(9Z,12Z,15Z)/18:1(11Z)); PC(18:3(9Z,12Z,15Z)/18:1(9Z)); PC(18:3(9Z,12Z,15Z)/18:2(9Z,12Z)); PC(18:3(9Z,12Z,15Z)/18:3(6Z,9Z,12Z)); PC(18:3(9Z,12Z,15Z)/18:3(9Z,12Z,15Z)); PC(18:3(9Z,12Z,15Z)/18:4(6Z,9Z,12Z,15Z)); PC(18:3(9Z,12Z,15Z)/20:0); PC(18:3(9Z,12Z,15Z)/20:1(11Z)); PC(18:3(9Z,12Z,15Z)/20:2(11Z,14Z)); PC(18:3(9Z,12Z,15Z)/20:3(5Z,8Z,11Z)); PC(18:3(9Z,12Z,15Z)/20:3(8Z,11Z,14Z)); PC(18:3(9Z,12Z,15Z)/20:4(5Z,8Z,11Z,14Z)); PC(18:3(9Z,12Z,15Z)/20:4(8Z,11Z,14Z,17Z)); PC(18:3(9Z,12Z,15Z)/20:5(5Z,8Z,11Z,14Z,17Z)); PC(18:3(9Z,12Z,15Z)/22:0); PC(18:3(9Z,12Z,15Z)/22:1(13Z)); PC(18:3(9Z,12Z,15Z)/22:2(13Z,16Z)); PC(18:3(9Z,12Z,15Z)/22:4(7Z,10Z,13Z,16Z)); PC(18:3(9Z,12Z,15Z)/22:5(4Z,7Z,10Z,13Z,16Z)); PC(18:3(9Z,12Z,15Z)/22:5(7Z,10Z,13Z,16Z,19Z)); PC(18:3(9Z,12Z,15Z)/22:6(4Z,7Z,10Z,13Z,16Z,19Z)); PC(18:3(9Z,12Z,15Z)/24:0); PC(18:3(9Z,12Z,15Z)/24:1(15Z)); PC(18:3(9Z,12Z,15Z)/P-16:0); PC(18:3(9Z,12Z,15Z)/P-18:0); PC(18:3(9Z,12Z,15Z)/P-18:1(11Z)); PC(18:3(9Z,12Z,15Z)/P-18:1(9Z)); PC(18:4(6Z,9Z,12Z,15Z)/14:0); PC(18:4(6Z,9Z,12Z,15Z)/14:1(9Z)); PC(18:4(6Z,9Z,12Z,15Z)/15:0); PC(18:4(6Z,9Z,12Z,15Z)/16:0); PC(18:4(6Z,9Z,12Z,15Z)/16:1(9Z)); PC(18:4(6Z,9Z,12Z,15Z)/18:0); PC(18:4(6Z,9Z,12Z,15Z)/18:1(11Z)); PC(18:4(6Z,9Z,12Z,15Z)/18:1(9Z)); PC(18:4(6Z,9Z,12Z,15Z)/18:2(9Z,12Z)); PC(18:4(6Z,9Z,12Z,15Z)/18:3(6Z,9Z,12Z)); PC(18:4(6Z,9Z,12Z,15Z)/18:3(9Z,12Z,15Z)); PC(18:4(6Z,9Z,12Z,15Z)/18:4(6Z,9Z,12Z,15Z)); PC(18:4(6Z,9Z,12Z,15Z)/20:0); PC(18:4(6Z,9Z,12Z,15Z)/20:1(11Z)); PC(18:4(6Z,9Z,12Z,15Z)/20:2(11Z,14Z)); PC(18:4(6Z,9Z,12Z,15Z)/20:3(5Z,8Z,11Z)); PC(18:4(6Z,9Z,12Z,15Z)/20:3(8Z,11Z,14Z)); PC(18:4(6Z,9Z,12Z,15Z)/20:4(5Z,8Z,11Z,14Z)); PC(18:4(6Z,9Z,12Z,15Z)/20:4(8Z,11Z,14Z,17Z)); PC(18:4(6Z,9Z,12Z,15Z)/20:5(5Z,8Z,11Z,14Z,17Z)); PC(18:4(6Z,9Z,12Z,15Z)/22:0); PC(18:4(6Z,9Z,12Z,15Z)/22:1(13Z)); PC(18:4(6Z,9Z,12Z,15Z)/22:2(13Z,16Z)); PC(18:4(6Z,9Z,12Z,15Z)/22:4(7Z,10Z,13Z,16Z)); PC(18:4(6Z,9Z,12Z,15Z)/22:5(4Z,7Z,10Z,13Z,16Z)); PC(18:4(6Z,9Z,12Z,15Z)/22:5(7Z,10Z,13Z,16Z,19Z)); PC(18:4(6Z,9Z,12Z,15Z)/22:6(4Z,7Z,10Z,13Z,16Z,19Z)); PC(18:4(6Z,9Z,12Z,15Z)/24:0); PC(18:4(6Z,9Z,12Z,15Z)/24:1(15Z)); PC(18:4(6Z,9Z,12Z,15Z)/P-16:0); PC(18:4(6Z,9Z,12Z,15Z)/P-18:0); PC(18:4(6Z,9Z,12Z,15Z)/P-18:1(11Z)); PC(18:4(6Z,9Z,12Z,15Z)/P-18:1(9Z)); PC(20:0/14:0); PC(20:0/14:1(9Z)); PC(20:0/15:0); PC(20:0/16:0); PC(20:0/16:1(9Z)); PC(20:0/18:0); PC(20:0/18:1(11Z)); PC(20:0/18:1(9Z)); PC(20:0/18:2(9Z,12Z)); PC(20:0/18:3(6Z,9Z,12Z)); PC(20:0/18:3(9Z,12Z,15Z)); PC(20:0/18:4(6Z,9Z,12Z,15Z)); PC(20:0/20:0); PC(20:0/20:1(11Z)); PC(20:0/20:2(11Z,14Z)); PC(20:0/20:3(5Z,8Z,11Z)); PC(20:0/20:3(8Z,11Z,14Z)); PC(20:0/20:4(5Z,8Z,11Z,14Z)); PC(20:0/20:4(8Z,11Z,14Z,17Z)); PC(20:0/20:5(5Z,8Z,11Z,14Z,17Z)); PC(20:0/22:0); PC(20:0/22:1(13Z)); PC(20:0/22:2(13Z,16Z)); PC(20:0/22:4(7Z,10Z,13Z,16Z)); PC(20:0/22:5(4Z,7Z,10Z,13Z,16Z)); PC(20:0/22:5(7Z,10Z,13Z,16Z,19Z)); PC(20:0/22:6(4Z,7Z,10Z,13Z,16Z,19Z)); PC(20:0/24:0); PC(20:0/24:1(15Z)); PC(20:0/P-16:0); PC(20:0/P-18:0); PC(20:0/P-18:1(11Z)); PC(20:0/P-18:1(9Z)); PC(20:1(11Z)/14:0); PC(20:1(11Z)/14:1(9Z)); PC(20:1(11Z)/15:0); PC(20:1(11Z)/16:0); PC(20:1(11Z)/16:1(9Z)); PC(20:1(11Z)/18:0); PC(20:1(11Z)/18:1(11Z)); PC(20:1(11Z)/18:1(9Z)); PC(20:1(11Z)/18:2(9Z,12Z)); PC(20:1(11Z)/18:3(6Z,9Z,12Z)); PC(20:1(11Z)/18:3(9Z,12Z,15Z)); PC(20:1(11Z)/18:4(6Z,9Z,12Z,15Z)); PC(20:1(11Z)/20:0); PC(20:1(11Z)/20:1(11Z)); PC(20:1(11Z)/20:2(11Z,14Z)); PC(20:1(11Z)/20:3(5Z,8Z,11Z)); PC(20:1(11Z)/20:3(8Z,11Z,14Z)); PC(20:1(11Z)/20:4(5Z,8Z,11Z,14Z)); PC(20:1(11Z)/20:4(8Z,11Z,14Z,17Z)); PC(20:1(11Z)/20:5(5Z,8Z,11Z,14Z,17Z)); PC(20:1(11Z)/22:0); PC(20:1(11Z)/22:1(13Z)); PC(20:1(11Z)/22:2(13Z,16Z)); PC(20:1(11Z)/22:4(7Z,10Z,13Z,16Z)); PC(20:1(11Z)/22:5(4Z,7Z,10Z,13Z,16Z)); PC(20:1(11Z)/22:5(7Z,10Z,13Z,16Z,19Z)); PC(20:1(11Z)/22:6(4Z,7Z,10Z,13Z,16Z,19Z)); PC(20:1(11Z)/24:0); PC(20:1(11Z)/24:1(15Z)); PC(20:1(11Z)/P-16:0); PC(20:1(11Z)/P-18:0); PC(20:1(11Z)/P-18:1(11Z))